Organism: Saccharomyces cerevisiae
Category: Metabolite Pathway / Metabolic

## Description
The biosynthesis of cardiolipin (CL) begins in the endoplasmic reticulum. Glycerone phosphate interacts with an NADPH resulting in the release of NADP and glycerol 3-phosphate. Glycerol 3-phosphate reacts with glycerol-3-phosphate O-acyltransferase resulting in the release of 1-acyl-sn-glycerol 3-phosphate (lysophosphatidic acid or LysoPA). The resulting compound reacts with an acyl-CoA via lysophosphatidate acyltransferase, resulting in the release of a phosphatidic acid (PA or 1,2-diacyl-sn-glycerol 3-phosphate). Phosphatidic acid is transported to the mitochondrial outer membrane. Once in, it gets transported into the mitochondrial inner membrane. The phosphatidic acid reacts with cytidine triphosphate through a phosphatidate cytidyltransferase resulting in the release of a CDP-diacylglycerol (CDP-DG). The resulting compound reacts with a glycerol 3-phosphate through a CDP-diacylglycerol-glycerol-3-phosphate 3-phosphatidyltransferase resulting in the release of cytidine monophosphate and phosphatidylglycerophosphate (PGP). PGP reacts with phosphatidylglycerophosphatase GEP4 resulting in the release of phosphatidylglycerol (PG). PG reacts with a CDP-DG through a cardiolipin synthase resulting in the release of CL and cytidine monophosphate. Cardiolipin remodelling begins with the removal of an acyl chain to form 1-monolysocardiolipin (1-MLCL) via the lipase Cld1p. This is followed by the enzyme Taz1p transferring an acyl chain from a phospholipid (e.g. phosphatidylcholine) to reform cardiolipin.

## Steps
1. Hydrogen Ion + Glycerone phosphate + NADPH => NADP + Glycerol 3-phosphate
2. (2E)-Hexadecenoyl-CoA + Glycerol 3-phosphate => Coenzyme A + 1-palmitoylglycerol 3-phosphate; catalyst: Glycerol-3-phosphate O-acyltransferase (GPT2, SCT1)
3. Palmityl-CoA + 1-palmitoylglycerol 3-phosphate => Coenzyme A + PA(14:1(11Z)/15:1(11Z)); catalyst: oleoyl-CoA: lysophosphatidate acyltransferase (LOA1, ALE1, TGL4, SLC1, TGL5)
4. Transport: PA(14:1(11Z)/15:1(11Z)) [Mitochondrial Outer Membrane] => PA(14:1(11Z)/15:1(11Z)) [Inner Membrane]; transporter: Ups1/Mdm35p heterodimer (UPS1, MDM35)
5. Transport: PA(14:1(11Z)/15:1(11Z)) [Endoplasmic Reticulum] => PA(14:1(11Z)/15:1(11Z)) [Mitochondrial Outer Membrane]; transporter: ERMES COMPLEX (MMM1, MDM12, MDM10, MDM34)
6. PA(14:1(11Z)/15:1(11Z)) + Cytidine triphosphate + Hydrogen Ion => CDP-DG(14:1(11Z)/15:1(11Z)) + Pyrophosphate; catalyst: Phosphatidate cytidylyltransferase (CDS1, TAM41); EC 2.7.7.41
7. CDP-DG(14:1(11Z)/15:1(11Z)) + Glycerol 3-phosphate => Cytidine monophosphate + PGP(16:0/16:0) + Hydrogen Ion; catalyst: CDP-diacylglycerol--glycerol-3-phosphate 3-phosphatidyltransferase (PGS1); EC 2.7.8.5
8. Water + PGP(16:0/16:0) => PG(16:0/16:0) + Phosphate; catalyst: Phosphatidylglycerophosphatase GEP4, mitochondrial (GEP4); EC 3.1.3.27
9. PG(16:0/16:0) + CDP-DG(15:1(9Z)/16:0) => Cytidine monophosphate + CL(14:1(11Z)/15:1(11Z)/15:1(9Z)/16:0) + Hydrogen Ion; catalyst: Cardiolipin synthase (CMP-forming) (CRD1); EC 2.7.8.41
10. CL(14:1(11Z)/15:1(11Z)/15:1(9Z)/16:0) => CL(14:1(11Z)/15:1(11Z)/15:1(9Z)/16:0) (the change is not specified)
11. CL(14:1(11Z)/15:1(11Z)/15:1(9Z)/16:0) => 1-MLCL(0:0/16:0/16:0/16:0); catalyst: lipase Cldp1 (CENPK1137D_3078)
12. 1-MLCL(0:0/16:0/16:0/16:0) => 2-MLCL(16:0/16:0/16:0/0:0)
13. 2-MLCL(16:0/16:0/16:0/0:0) => 2-MLCL(16:0/16:0/16:0/0:0) (the change is not specified)
14. 2-MLCL(16:0/16:0/16:0/0:0) => CL(14:1(11Z)/15:1(11Z)/15:1(9Z)/16:0); catalyst: transacylase Taz1p (CENPK1137D_1833)

## Proteins
Glycerol-3-phosphate O-acyltransferase 2 (GPT2, P36148); Glycerol-3-phosphate O-acyltransferase 1 (SCT1, P32784); acyl-CoA:lyso-phospholipid acyltransferase (ALE1, Q08548); Probable 1-acyl-sn-glycerol-3-phosphate acyltransferase (SLC1, P33333); Lipase 4 (TGL4, P36165); Lysophosphatidic acid:oleoyl-CoA acyltransferase 1 (LOA1, Q06508); Lipase 5 (TGL5, Q12043); CDP-diacylglycerol--glycerol-3-phosphate 3-phosphatidyltransferase (PGS1, P25578); Phosphatidate cytidylyltransferase, mitochondrial (TAM41, P53230); Phosphatidylglycerophosphatase GEP4, mitochondrial (GEP4, P38812); Protein UPS1, mitochondrial (UPS1, Q05776); Mitochondrial distribution and morphology protein 34 (MDM34, P53083); Phosphatidate cytidylyltransferase (CDS1, P38221); Mitochondrial distribution and morphology protein 35 (MDM35, O60200); Maintenance of mitochondrial morphology protein 1 (MMM1, P41800); Mitochondrial distribution and morphology protein 10 (MDM10, P18409); Mitochondrial distribution and morphology protein 12 (MDM12, Q92328); Cardiolipin synthase (CMP-forming) (CRD1, Q07560); lipase Cldp1 (CENPK1137D_3078, N1P9W4); transacylase Taz1p (CENPK1137D_1833, N1NWI7)

## Metabolites
(2E)-Hexadecenoyl-CoA; 1-MLCL(0:0/16:0/16:0/16:0); 1-palmitoylglycerol 3-phosphate; 2-MLCL(16:0/16:0/16:0/0:0); CDP-DG(14:1(11Z)/15:1(11Z)); CDP-DG(15:1(9Z)/16:0); CL(14:1(11Z)/15:1(11Z)/15:1(9Z)/16:0); Coenzyme A; Cytidine monophosphate; Cytidine triphosphate; Glycerol 3-phosphate; Glycerone phosphate; Hydrogen Ion; NADP; NADPH; PA(14:1(11Z)/15:1(11Z)); PG(16:0/16:0); PGP(16:0/16:0); Palmityl-CoA; Phosphate; Pyrophosphate; Water

## References
PMID 8196651, PMID 7961476, PMID 15210723, PMID 7476212, PMID 8789261, PMID 9169874, PMID 11544256, PMID 8196765, PMID 24374639, PMID 7608137, PMID 1332308, PMID 8972579, PMID 8203164

Pathway: Cardiolipin Biosynthesis CL(14:1(11Z)/15:1(11Z)/15:1(9Z)/16:0) (SMP0008956, PW009814)